Vitamin B2 metabolism in Ruminococcus bicirculans ERR2221172
Subsystem of AGORA2 Ruminococcus bicirculans ERR2221172, a genome-scale metabolic model of Ruminococcus bicirculans ERR2221172, version 2.01. It holds 3 reactions and 2 genes.

- ATP + GTP -> AMP + Guanosine 3-diphosphate 5-triphosphate + H+ in the cytosol. GTP diphosphokinase (EC 2.7.6.5), encoded by ERR2221172.contigs.RAST.CDS.2437. MetaNetX MNXR69192.
- ATP + Riboflavin -> ADP + FMN + H+ in the cytosol. Riboflavin Kinase (EC 2.7.1.26), encoded by ERR2221172.contigs.RAST.CDS.1256 and ERR2221172.contigs.RAST.CDS.1256. KEGG R00549; MetaNetX MNXR103429.
- ATP + FMN + H+ -> FAD + Diphosphate in the cytosol. FMN Adenylyltransferase (EC 2.7.7.2), encoded by ERR2221172.contigs.RAST.CDS.1256 and ERR2221172.contigs.RAST.CDS.1256. Rhea 17240; KEGG R00161; MetaNetX MNXR95501.